iIT341_20260219_9430 (ranaabarghout/kinGEMs): Methionine Metabolism
Organism: Helicobacter pylori 26695
10 reactions and 4 genes.
The model file names no subsystems; reactions are grouped by the subsystem or pathway that their identifiers have in BiGG, VMH, KEGG or MetaCyc, so a group may be only a fragment of its pathway.

- S-Adenosyl-L-homocysteine + H2O => Adenine + S-Ribosyl-L-homocysteine in the cytosol. S-adenosylhomocysteine nucleosidase (EC 3.2.2.9), encoded by HP0089.
- S-Ribosyl-L-homocysteine => 4,5-dihydroxy-2,3-pentanedione + L-Homocysteine in the cytosol. S-ribosylhomocysteine cleavage enzyme (EC 4.4.1.21), encoded by HP0105.
- 4,5-dihydroxy-2,3-pentanedione => H2O + 4-hydroxy-5-methyl-3(2H)-furanone in the cytosol. 4,5-dihydroxy-2,3-pentanedione cyclization (spontaneous), no gene assigned.
- ATP + H2O + L-Methionine => S-Adenosyl-L-methionine + Phosphate + Diphosphate in the cytosol. Methionine adenosyltransferase (EC 2.5.1.6), encoded by HP0197.
- Acetyl-CoA + L-Homoserine => O Acetyl L homoserine + Coenzyme A in the cytosol. Homoserine O trans acetylase (EC 2.3.1.31), no gene assigned.
- O Acetyl L homoserine + Hydrogen sulfide => Acetate + H+ + L-Homocysteine in the cytosol. O acetylhomoserine  thiol  lyase (EC 2.5.1.49), encoded by HP0106.
- O Acetyl L homoserine + L-Cysteine => Acetate + L-Cystathionine + H+ in the cytosol. Metb1 (rev) (EC 2.5.1.48), encoded by HP0106.
- L-Cysteine + O-Succinyl-L-homoserine => L-Cystathionine + H+ + Succinate in the cytosol. O-succinylhomoserine lyase (L-cysteine) (EC 2.5.1.48), encoded by HP0106.
- Hydrogen sulfide + O-Succinyl-L-homoserine => H+ + L-Homocysteine + Succinate in the cytosol. O-succinylhomoserine lyase (H2S) (EC 2.5.1.48, 2.5.1.-), encoded by HP0106.
- H2O + O-Succinyl-L-homoserine => 2-Oxobutanoate + H+ + Ammonium + Succinate in the cytosol. O succinylhomoserine lyase  elimination   reversible (EC 4.2.99.9, 2.5.1.48), encoded by HP0106.